Path2Models BMID000000141234: Nicotinate and nicotinamide metabolism
Organism: Thermoanaerobacter tengcongensis (strain DSM 15242 / JCM 11007 / NBRC 100824 / MB4)
11 reactions and 7 genes.
The model assigns no subsystems; reactions are grouped by the KEGG pathway of their KEGG reaction, so a group may be only a fragment of its pathway. Arrows are two-way because the pipeline did not curate directions.

- H(+) + nicotinate + alpha-D-ribose 1-phosphate(2-) <=> beta-D-ribosylnicotinate + phosphate in the intracellular. Nicotinate D-ribonucleoside:orthophosphate ribosyltransferase (EC 2.4.2.1), encoded by TTE1752.
- nicotinate beta-D-ribonucleotide + H2O <=> beta-D-ribosylnicotinate + phosphate in the intracellular. Nicotinate D-ribonucleotide phosphohydrolase (EC 3.1.3.5), encoded by TTE0343 or TTE1338.
- H(+) + nicotinate + 5-phosphoribosyl diphosphate <=> diphosphate(3-) + nicotinate beta-D-ribonucleotide in the intracellular. Nicotinate D-ribonucleotide:diphosphate phosphoribosyltransferase (EC 2.4.2.11), encoded by TTE0877.
- H(+) + nicotinate beta-D-ribonucleotide + ATP <=> diphosphate(3-) + deamido-NAD(2-) in the intracellular. ATP:nicotinamide-nucleotide adenylyltransferase (EC 2.7.7.1, 2.7.7.18), encoded by TTE0918.
- H2O + ATP + deamido-NAD(2-) + L-glutamine zwitterion <=> H(+) + diphosphate(3-) + AMP + NAD(+) + L-glutamate in the intracellular. Deamido-NAD+:L-glutamine amido-ligase (AMP-forming) (EC 6.3.1.5, 6.3.5.1), encoded by TTE0640.
- H(+) + ATP + beta-nicotinamide D-ribonucleotide <=> diphosphate(3-) + NAD(+) in the intracellular. ATP:nicotinamide-nucleotide adenylyltransferase (EC 2.7.7.1, 2.7.7.18), encoded by TTE0918.
- H(+) + NADP(+) + ADP <=> ATP + NAD(+) in the intracellular. ATP:NAD+ 2'-phosphotransferase (EC 2.7.1.23), encoded by TTE1300.
- H(+) + diphosphate(3-) + AMP + NAD(+) <=> NH4(+) + ATP + deamido-NAD(2-) in the intracellular. deamido-NAD+:ammonia ligase (AMP-forming) (EC 6.3.1.5, 6.3.5.1), encoded by TTE0640.
- NADPH + NAD(+) <=> NADH(2-) + NADP(+) in the intracellular. NADPH:NAD+ oxidoreductase (EC 1.6.1.1, 1.6.1.2), encoded by TTE1300.
- H2O + beta-nicotinamide D-ribonucleotide <=> beta-nicotinamide D-riboside + phosphate in the intracellular. Nicotinamide ribonucleotide phosphohydrolase (EC 3.1.3.5), encoded by TTE0343 or TTE1338.
- H(+) + nicotinamide + alpha-D-ribose 1-phosphate(2-) <=> beta-nicotinamide D-riboside + phosphate in the intracellular. N-Ribosylnicotinamide:orthophosphate ribosyltransferase (EC 2.4.2.1), encoded by TTE1752.